AGORA2 Salmonella enterica subsp enterica serovar Agona str 33 A 05: Squalene and cholesterol synthesis
Organism: Salmonella enterica subsp enterica serovar Agona str 33 A 05
4 reactions and 7 genes.

1. Diphosphomevalonate Decarboxylase, Cytosol (DPMVDc)
   (R)-5-Diphosphomevalonate + ATP -> ADP + CO2 + Isopentenyl diphosphate + phosphate  (cytosol)
   Genes: WP_000137618.1

2. Isopentenyl-Diphosphate D-Isomerase (IPDDI), EC 5.3.3.2
   Isopentenyl diphosphate <-> Dimethylallyl diphosphate  (cytosol)
   Genes: WP_000133992.1 or SA33_RS07675

3. (2E,6E)-farnesyl-diphosphate diphosphate-lyase(alpha-farnesene-forming) (FDPDPL)
   Farnesyl diphosphate <-> alpha-Farnesene + Diphosphate  (cytosol)
   Genes: SA33_RS20105 or WP_000918457.1

4. Mevalonate Kinase (ATP) Cytosol (MEVK1c)
   ATP + (R)-mevalonate -> (R)-5-phosphonatomevalonate(3-) + ADP + H+  (cytosol)
   Genes: SA33_RS21675 or WP_001219283.1